Pyrimidine metabolism in [Clostridium] sp. CAG:452 (metagenomic species pangenome msp_0645)
Subsystem of Gut microbiome atlas model msp_0645, a genome-scale metabolic model of [Clostridium] sp. CAG:452 (metagenomic species pangenome msp_0645). It holds 43 reactions.
The model file names no subsystems; reactions are grouped by the subsystem or pathway that their identifiers have in BiGG, VMH, KEGG or MetaCyc, so a group may be only a fragment of its pathway.

1. Cytidine-5'-monophosphate phosphoribo(deoxyribo)hydrolase, EC 3.2.2.10
   H2O + CMP <=> ribose-5-phosphate + Cytosine  (cytosol)

2. Cytosine aminohydrolase, EC 3.5.4.1
   H2O + H+ + Cytosine => NH3 + Uracil  (cytosol)

3. UMP:pyrophosphate phosphoribosyltransferase, EC 2.4.2.9
   Uracil + PRPP => PPi + UMP  (cytosol)

4. ATP:nucleoside-phosphate phosphotransferase, EC 2.7.4.4, 2.7.4.14, 2.7.4.22, 2.7.4.-
   ATP + UMP <=> ADP + UDP  (cytosol)

5. Uridine 5'-monophosphate phosphohydrolase, EC 3.1.3.5, 3.1.3.5
   H2O + UMP => Phosphate + H+ + Uridine  (cytosol)

6. ATP:uridine 5'-phosphotransferase, EC 2.7.1.48
   ATP + Uridine => ADP + UMP  (cytosol)

7. Orotidine-5'-phosphate carboxy-lyase, EC 4.1.1.23
   H+ + Orotidylic acid <=> CO2 + UMP  (cytosol)

8. UTP:uridine 5'-phosphotransferase, EC 2.7.1.48
   UTP + Uridine => UDP + UMP  (cytosol)

9. GTP:uridine 5'-phosphotransferase, EC 2.7.1.48
   GTP + Uridine => GDP + UMP  (cytosol)

10. ITP:uridine 5'-phosphotransferase, EC 2.7.1.48
   ITP + Uridine => IDP + UMP  (cytosol)

11. Uridine ribohydrolase, EC 3.2.2.3, 3.2.2.8
   H2O + Uridine <=> Uracil + D-Ribose  (cytosol)

12. Uridine:orthophosphate ribosyltransferase, EC 2.4.2.2, 2.4.2.3
   Phosphate + H+ + Uridine <=> Uracil + Ribose 1-phosphate  (cytosol)

13. deoxyuridine:orthophosphate 2-deoxy-D-ribosyltransferase, EC 2.4.2.1, 2.4.2.4, 2.4.2.23, 2.4.2.2
   Phosphate + H+ + Deoxyuridine <=> Uracil + deoxyribose-1-phosphate  (cytosol)

14. Thymidine:orthophosphate deoxyribosyltransferase, EC 2.4.2.4
   Phosphate + H+ + Thymidine <=> Thymine + deoxyribose-1-phosphate  (cytosol)

15. Cytidine:orthophosphate alpha-D-ribosyltransferase, EC 2.4.2.2
   Phosphate + H+ + Cytidine <=> Cytosine + Ribose 1-phosphate  (cytosol)

16. Cytidine ribohydrolase, EC 3.2.2.8
   H2O + Cytidine <=> D-Ribose + Cytosine  (cytosol)

17. dGTP:uridine 5'-phosphotransferase, EC 2.7.1.48
   dGTP + Uridine => UMP + dGDP  (cytosol)

18. dUTP:uridine 5'-phosphotransferase, EC 2.7.1.48
   Uridine + dUTP => UMP + dUDP  (cytosol)

19. ATP:dTMP phosphotransferase, EC 2.7.4.4, 2.7.4.9
   ATP + dUMP <=> ADP + dUDP  (cytosol)

20. Cytidine-5'-monophosphate phosphohydrolase, EC 3.1.3.5, 3.1.3.5
   H2O + CMP => Phosphate + H+ + Cytidine  (cytosol)

21. ATP:cytidine 5'-phosphotransferase, EC 2.7.1.48
   ATP + Cytidine => ADP + CMP  (cytosol)

22. UTP:cytidine 5'-phosphotransferase, EC 2.7.1.48
   UTP + Cytidine => UDP + CMP  (cytosol)

23. GTP:cytidine 5'-phosphotransferase, EC 2.7.1.48
   GTP + Cytidine => GDP + CMP  (cytosol)

24. ITP:cytidine 5'-phosphotransferase, EC 2.7.1.48
   ITP + Cytidine => CMP + IDP  (cytosol)

25. Cytidine aminohydrolase, EC 3.5.4.5
   H2O + H+ + Cytidine => NH3 + Uridine  (cytosol)

26. dGTP:cytidine 5'-phosphotransferase, EC 2.7.1.48
   dGTP + Cytidine => CMP + dGDP  (cytosol)

27. dUTP:cytidine 5'-phosphotransferase, EC 2.7.1.48
   dUTP + Cytidine => CMP + dUDP  (cytosol)

28. ATP:CMP phosphotransferase, EC 2.7.4.14
   ATP + CMP <=> ADP + CDP  (cytosol)

29. Carbon-dioxide:L-glutamine amido-ligase (ADP-forming,, EC 6.3.5.5
   H2O + 2 ATP + L-Glutamine + H2CO3 => 2 ADP + Phosphate + L-Glutamate + H+ + Carbamoylphosphate  (cytosol)

30. Carbamoyl-phosphate:L-aspartate carbamoyltransferase, EC 2.1.3.2
   L-Aspartate + Carbamoylphosphate => Phosphate + 2 H+ + N-Carbamoyl-L-aspartate  (cytosol)

31. 5-Methylcytosine aminohydrolase, EC 3.5.4.1
   H2O + H+ + 5-Methylcytosine => NH3 + Thymine  (cytosol)

32. ATP:dTMP phosphotransferase, EC 2.7.4.12, 2.7.4.9
   ATP + dTMP <=> ADP + dTDP  (cytosol)

33. Deoxycytidine aminohydrolase, EC 3.5.4.14, 3.5.4.5
   H2O + H+ + Deoxycytidine => NH3 + Deoxyuridine  (cytosol)

34. ATP:deoxyuridine 5'-phosphotransferase, EC 2.7.1.21
   ATP + Deoxyuridine => ADP + dUMP  (cytosol)

35. 5'-nucleotidase (dUMP), EC 3.1.3.5, 3.1.3.5
   H2O + dUMP => Phosphate + H+ + Deoxyuridine  (cytosol)

36. CTP aminohydrolase, EC 3.5.4.13
   H2O + CTP + H+ => NH3 + UTP  (cytosol)

37. UTP:ammonia ligase(ADP-forming), EC 6.3.4.2
   ATP + NH3 + UTP <=> ADP + Phosphate + CTP + 2 H+  (cytosol)

38. UTP:ammonia ligase(ADP-forming), EC 6.3.4.2
   H2O + ATP + L-Glutamine + UTP => ADP + Phosphate + L-Glutamate + CTP + 2 H+  (cytosol)

39. Ribonucleotide reductase: UTP, EC 1.17.4.2
   UTP + trdrd => H2O + dUTP + trdox  (cytosol)

40. dUTP nucleotidohydrolase, EC 3.6.1.19, 3.6.1.23
   H2O + dUTP => PPi + dUMP  (cytosol)

41. (S)-Dihydroorotate:(acceptor) oxidoreductase, EC 1.3.1.14, 1.3.99.11, 1.3.3.2
   NADH + H+ + Orotate => NAD + S-Dihydroorotate  (cytosol)

42. (S)-dihydroorotate:quinone oxidoreductase, EC 1.3.5.2
   S-Dihydroorotate + Chinone => Orotate + Quinol  (cytosol)

43. Orotidine-5'-phosphate:pyrophosphate phosphoribosyltransferase, EC 2.4.2.10
   PRPP + Orotate => PPi + Orotidylic acid  (cytosol)